NT5052 (franciscozorrilla/melanie_screen_GEMs), a genome-scale metabolic model of an organism or community that the file does not name: subsystems with one or two reactions
The model file names no subsystems; reactions are grouped by the subsystem or pathway that their identifiers have in BiGG, VMH, KEGG or MetaCyc, so a group may be only a fragment of its pathway.

Propanoate metabolism
- ATP + CoA + Propionate (n-C3:0) => AMP + Propanoyl-CoA + Diphosphate in the cytosol. Acetyl-CoA synthase (propionate) (EC 6.2.1.17), encoded by NZ_JADNLF010000017_1_41.
- ATP + Bicarbonate + Propanoyl-CoA => ADP + H+ + (S)-Methylmalonyl-CoA + Phosphate in the cytosol. Propionyl-CoA carboxylase (EC 6.4.1.3), encoded by NZ_JADNLF010000009_1_90.

Alternate Carbon, Butanediol Metabolism
- CoA + NAD+ + R Acetoin => Acetaldehyde + Acetyl-CoA + H+ + NADH in the cytosol. Acetoin dehydrogenase, encoded by NZ_JADNLF010000016_1_40.

Nucleotides
- DAMP + DATP <=> 2 DADP in the cytosol. Adenylate kinase (d form), encoded by NZ_JADNLF010000002_1_187.
- ATP + H+ + Sulfate => Adenosine 5'-phosphosulfate + Diphosphate in the cytosol. Sulfate adenylyltransferase (EC 2.7.7.4), encoded by NZ_JADNLF010000004_1_117 and NZ_JADNLF010000004_1_118.

Coenzymes and prosthetic groups
- 5-amino-1-(5-phospho-D-ribosyl)imidazole + H2O => 4-Amino-5-hydroxymethyl-2-methylpyrimidine + Glycolaldehyde + 0.5 O2 + Phosphate in the cytosol. 4 amino 5 hydroxymethyl 2 methylpyrimidine synthetase, encoded by NZ_JADNLF010000003_1_106.

Purine metabolism (De novo)
- 5-amino-1-(5-phospho-D-ribosyl)imidazole + ATP + CO2 + H2O => 5-amino-1-(5-phospho-D-ribosyl)imidazole-4-carboxylate + ADP + 2 H+ + Phosphate in the cytosol. Phosphoribosylaminoimidazole carboxylase  ATP dependent, encoded by NZ_JADNLF010000001_1_385.

IMP Biosynthesis
- 5-amino-1-(5-phospho-D-ribosyl)imidazole + CO2 <=> 5-amino-1-(5-phospho-D-ribosyl)imidazole-4-carboxylate + H+ in the cytosol. Phosphoribosylaminoimidazole carboxylase (EC 4.1.1.21), encoded by NZ_JADNLF010000001_1_385.

Glycerolipid metabolism
- D-Glyceraldehyde + H+ + NADPH => Glycerol + NADP+ in the cytosol. Alcohol dehydrogenase  glycerol  NADP (EC 1.1.1.72), encoded by NZ_JADNLF010000014_1_61.
- ATP + Dihydroxyacetone => ADP + Dihydroxyacetone phosphate + H+ in the cytosol. Dihydroxyacetone kinase (EC 2.7.1.29), encoded by NZ_JADNLF010000013_1_6.

Tryptophan metabolism
- H2O + NAD+ + Indole 3 acetaldehyde => 2 H+ + NADH + Indole 3 acetate in the cytosol. Aldehyde dehydrogenase (indole-3-acetaldehyde, NAD) (EC 1.2.1.3), no gene assigned.

Purine metabolism
- Allantoin [extracellular space] + H+ [extracellular space] <=> Allantoin [cytosol] + H+ [cytosol]. Allantoin transport in via proton symport, no gene assigned.

Phenylalanine, tyrosine and tryptophan biosynthesis
- Chorismate + Ammonium => Anthranilate + H+ + H2O + Pyruvate in the cytosol. Anthranilate synthase 2 (EC 4.1.3.27), encoded by NZ_JADNLF010000011_1_6 and NZ_JADNLF010000011_1_7.

Alanine, aspartate and glutamate metabolism
- L-Aspartate + H+ => L-Alanine + CO2 in the cytosol. Aspartate 4-decarboxylase (EC 4.1.1.12), encoded by NZ_JADNLF010000013_1_67.

Alternate Carbon and Nitrogen source, Amines and Polyamines Metabolism
- H2O + Choline sulfate => Choline + H+ + Sulfate in the cytosol. CHOLINE-SULFATASE-RXN (EC 3.1.6.6), encoded by NZ_JADNLF010000002_1_72.

Redox Metabolism
- 2 H+ [cytosol] + Menaquinol 8 [cytosol] + 0.5 O2 [cytosol] => H2O [cytosol] + Menaquinone 8 [cytosol] + 2 H+ [extracellular space]. CYTBD2, encoded by NZ_JADNLF010000003_1_174.

Folate biosynthesis
- Dihydroneopterin => Glycolaldehyde + 2 Amino 4 hydroxy 6 hydroxymethyl 7 8 dihydropteridine in the cytosol. Dihydroneopterin aldolase, encoded by NZ_JADNLF010000001_1_113.
- Chorismate + Ammonium => 4-amino-4-deoxychorismate + H2O in the cytosol. PABB (EC 2.6.1.85), encoded by NZ_JADNLF010000007_1_43.

UTP/CTP de novo Synthesis
- (S)-Dihydroorotate + Menaquinone 6 <=> Orotate + Menaquinol 6 in the cytosol. DHORD3 (EC 1.3.3.1), no gene assigned.

Riboflavin metabolism
- GTP + 3 H2O => Formate + 2 H+ + Diphosphate + 2 5 Diamino 6 hydroxy 4 5 phosphoribosylamino pyrimidine in the cytosol. GTP cyclohydrolase II, encoded by NZ_JADNLF010000014_1_105.
- H+ + H2O + 2 5 Diamino 6 hydroxy 4 5 phosphoribosylamino pyrimidine => 5-Amino-6-(5'-phosphoribosylamino)uracil + Ammonium in the cytosol. Diaminohydroxyphosphoribosylaminopyrimidine deaminase, encoded by NZ_JADNLF010000005_1_23 or NZ_JADNLF010000019_1_16.

Pyrimidine catabolism
- 5,6-dihydrouracil + NADP+ <=> H+ + NADPH + Uracil in the cytosol. Dihydrouracil dehydrogenase (NADP) (EC 1.3.1.2), encoded by NZ_JADNLF010000012_1_3.

Phosphate and sulfur
- Methanesulfonate + O2 + Flavin mononucleotide reduced => Formaldehyde + FMN + H+ + H2O + Sulfite in the cytosol. FmnRD dependent monooxygenase  methanesulfonate, no gene assigned.

Iron uptake and metabolism
- 2 Flavodoxin semi oxidized + NADPH => 2 Flavodoxin reduced + H+ + NADP+ in the cytosol. Flavodoxin reductase (NADPH), encoded by NZ_JADNLF010000009_1_168 or NZ_JADNLF010000016_1_44.

Membrane bioenergetics
- FMN + H+ + NADPH => NADP+ + Flavin mononucleotide reduced in the cytosol. FMN reductase  NADPH dependent, encoded by NZ_JADNLF010000007_1_178.

Photosynthesis
- H+ + NADP+ + 2 Reduced ferredoxin <=> NADPH + 2 Oxidized ferredoxin in the cytosol. Ferredoxin---NADP+ reductase (EC 1.18.1.2), encoded by NZ_JADNLF010000016_1_44.

Respiratory chain
- NADP+ + Reduced ferredoxin <=> H+ + NADPH + Oxidized ferredoxin in the cytosol. FRDO (EC 1.18.1.2), encoded by NZ_JADNLF010000001_1_252 and NZ_JADNLF010000001_1_253.
- 3 H+ [cytosol] + NADPH [cytosol] + Menaquinone 6 [cytosol] => NADP+ [cytosol] + 2 H+ [extracellular space] + Menaquinol 6 [cytosol]. NDH 1, encoded by NZ_JADNLF010000007_1_106 and NZ_JADNLF010000007_1_110.

One carbon pool by folate
- 5,6,7,8-Tetrahydrofolate + S Aminomethyldihydrolipoylprotein => 5,10-Methylenetetrahydrofolate + Ammonium + Dihydrolipolprotein in the cytosol. Glycine cleavage complex (EC 2.1.2.10), encoded by NZ_JADNLF010000006_1_140 or (NZ_JADNLF010000001_1_386 and NZ_JADNLF010000006_1_140).

Glucan Metabolism
- 3 H2O + Beta-1,3/1,4-glucan (Barley, n=4, Glc beta1->3,4 Glc) => 4 D-Glucose in the cytosol. Glucan hydrolysis by beta-1,4- and beta-1,3 glucosidase, encoded by NZ_JADNLF010000002_1_244 or NZ_JADNLF010000008_1_93 or NZ_JADNLF010000010_1_73.
- 5 H2O + Beta-1,3/1,4-glucan (Barley, n=6, Glc beta1->3,4 Glc) => 6 D-Glucose in the cytosol. Glucan hydrolysis by beta-1,4- and beta-1,3 glucosidase, encoded by NZ_JADNLF010000002_1_244 or NZ_JADNLF010000008_1_93 or NZ_JADNLF010000010_1_73.

Putative Transporters
- 4-Aminobutanoate [cytosol] + L-Glutamate [extracellular space] <=> L-Glutamate [cytosol] + 4-Aminobutanoate [extracellular space]. 4-aminobutyrate/glutamate antiport, encoded by NZ_JADNLF010000011_1_89.

Glyoxylate Metabolism
- 2 Glyoxylate + H+ => 2-Hydroxy-3-oxopropanoate + CO2 in the cytosol. Glyoxalate carboligase (EC 4.1.1.47), encoded by NZ_JADNLF010000010_1_15.
- ATP + (R)-Glycerate => 3-Phospho-D-glycerate + ADP + H+ in the cytosol. Glycerate kinase (EC 2.7.1.31), encoded by NZ_JADNLF010000003_1_272.

Glycogen Metabolism
- 1124 H2O + Glycogen (n=1500 repeat units) (glc alpha 1,4/6 glc) => 750 D-Glucose + 375 Maltose in the extracellular space. Glycogen hydrolysis by samylases, encoded by NZ_JADNLF010000006_1_145.

Glyoxylate and dicarboxylate metabolism
- Glycolate + O2 => Glyoxylate + Hydrogen peroxide in the cytosol. Glycolate oxidase (EC 1.1.3.15), no gene assigned.

Calvin cycle/Pentose phosphate pathway
- (R)-S-Lactoylglutathione <=> Reduced glutathione + Methylglyoxal in the cytosol. Glyoxalase I; Ni-dependent (EC 4.4.1.5), encoded by NZ_JADNLF010000012_1_71.

Nitrite metabolism
- 2 H+ + NADH + Hydroxylamine => H2O + NAD+ + Ammonium in the cytosol. Hydroxylamine reductase (EC 1.7.99.1), encoded by NZ_JADNLF010000012_1_55.
- Nitrate + Reduced thioredoxin => H2O + Nitrite + Oxidized thioredoxin in the cytosol. NTRARz, encoded by NZ_JADNLF010000001_1_13.

Amino acids and related molecules
- L-Glutamine + 5-[(5-phospho-1-deoxyribulos-1-ylamino)methylideneamino]-1-(5-phosphoribosyl)imidazole-4-carboxamide => 5-Amino-1-(5-Phospho-D-ribosyl)imidazole-4-carboxamide + D-erythro-1-(Imidazol-4-yl)glycerol 3-phosphate + L-Glutamate + 2 H+ in the cytosol. Imidazole glycerol 3 phosphate synthase (EC 2.4.2.-, 4.1.3.-, 4.3.2.), encoded by NZ_JADNLF010000012_1_46.
- H2O + 4-Imidazolone-5-propanoate => N-Formimidoyl-L-glutamate in the cytosol. Imidazolonepropionase (EC 3.5.2, 3.5.2.7), encoded by NZ_JADNLF010000001_1_509.

Fatty acid elongation
- Acetyl-CoA + 20 H+ + 7 Malonyl-CoA + 14 NADPH => 7 CO2 + 8 CoA + 6 H2O + Hexadecanoate (n-C16:0) + 14 NADP+ in the cytosol. B-ketoacyl synthetase (palmitate, n-C16:0) (EC 2.3.1.85), encoded by (NZ_JADNLF010000002_1_3 and NZ_JADNLF010000005_1_185) or (NZ_JADNLF010000003_1_102 and NZ_JADNLF010000005_1_185 and NZ_JADNLF010000016_1_9).

Anaplerotic Pathway
- Menaquinol 8 + 2 Pyruvate + Dihydrolipoyl carrier protein LarG <=> 2 D-Lactate + Menaquinone 8 + Lipoyl carrier protein LarG in the cytosol. Lactate dehydrogenase, encoded by NZ_JADNLF010000001_1_386.

Laminarine Metabolism
- H2O + Laminaribiose => 2 D-Glucose in the cytosol. Laminaribiase, encoded by NZ_JADNLF010000002_1_244 or NZ_JADNLF010000008_1_93.
- 14 H2O + Laminarin (n=30 repeat units, beta -1,3 glc) => 15 Laminaribiose in the extracellular space. Laminarinase (extracellular), encoded by NZ_JADNLF010000010_1_73.

Inositol phosphate metabolism
- D-Glucose 6-phosphate => 1D-myo-Inositol 1-phosphate in the cytosol. Myo Inositol 1 phosphate synthase (EC 5.5.1.4), encoded by NZ_JADNLF010000013_1_70.

Oxidoreduction of electron transfer metabolites
- 4.5 H+ [cytosol] + NADH [cytosol] + Ubiquinone-8 [cytosol] => NAD+ [cytosol] + Ubiquinol-8 [cytosol] + 3.5 H+ [extracellular space]. NADH dehydrogenase (ubiquinone-8 & 3.5 protons) (EC 1.6.5.3), encoded by NZ_JADNLF010000007_1_110.
- H+ + NADPH + Succinyl-CoA <=> CoA + NADP+ + Succinic semialdehyde in the cytosol. Succinyl-coA reductase (NADPH) (EC 1.2.1.76), no gene assigned.

Nicotinate and nicotinamide metabolism
- H+ + Nicotinate + 5-Phospho-alpha-D-ribose 1-diphosphate => Nicotinate D-ribonucleotide + Diphosphate in the cytosol. NAPRTase (EC 2.4.2.11), encoded by NZ_JADNLF010000009_1_83.

Biomass and maintenance functions
- ATP + H2O => ADP + H+ + Phosphate in the cytosol. Nucleoside-triphosphatase (ATP) (EC 3.6.4.9), encoded by NZ_JADNLF010000001_1_66 or NZ_JADNLF010000006_1_188 or NZ_JADNLF010000007_1_13 or NZ_JADNLF010000007_1_71.
- ATP + H2O => ADP + H+ + Phosphate in the cytosol. ATP maintenance requirement (EC 3.6.1.15, 3.6.1.3, 3.6.1.5), spontaneous (no gene).

Nitrate Reduction Pathway
- 5 H+ + Nitrite + 2 Ferredoxin (reduced form 4:2) => H2O + 2 Ferredoxin (oxidized form 4:2) + Hydroxylamine in the cytosol. Nitrite Reductase (hydroxylamine forming), no gene assigned.

Arabinogalactan biosynthesis
- DTDP-L-rhamnose + Undecaprenyl diphospho N-acetyl-glucosamine => DTDP + H+ + Rhamanosyl-N-acetylglucosamyl-undecaprenyl diphosphate in the cytosol. Rhamnosyltransferase (LPS O16 antigen biosynthesis), encoded by NZ_JADNLF010000007_1_172.

ORN transport
- ATP [cytosol] + H2O [cytosol] + Ornithine [extracellular space] => ADP [cytosol] + H+ [cytosol] + Ornithine [cytosol] + Phosphate [cytosol]. Ornithine transport via ABC system (EC 3.6.3.21), encoded by NZ_JADNLF010000004_1_88 or (NZ_JADNLF010000004_1_168 and NZ_JADNLF010000014_1_20).

Gluconeogenesis
- H+ + Pyruvate + Lipoamide => CO2 + S-Acetyldihydrolipoamide in the cytosol. Pyruvate dehydrogenase (lipoamide) (EC 1.2.4.1), encoded by NZ_JADNLF010000010_1_62.
- CoA + S-Acetyldihydrolipoamide <=> Acetyl-CoA + Dihydrolipoamide in the cytosol. Pyruvate dehydrogenase (dihydrolipoamide) reversible (EC 2.3.1.12), no gene assigned.

Respiration
- ATP + Diphosphate => ADP + Inorganic triphosphate in the cytosol. Polyphosphate kinase, encoded by NZ_JADNLF010000003_1_5.
- ATP + Phosphate => ADP + Diphosphate in the cytosol. Polyphosphate kinase, encoded by NZ_JADNLF010000003_1_5.

Vitamin B6 metabolism
- O2 + Pyridoxine => Hydrogen peroxide + Pyridoxal in the cytosol. Pyridoxine oxidase (EC 1.4.3.5), encoded by NZ_JADNLF010000018_1_36.

Pyridoxine Metabolism
- 2 Hydrogen peroxide + Pyridoxamine => 2 H2O + Ammonium + 0.5 O2 + Pyridoxal in the cytosol. Pyridoxal oxidase (EC 1.4.3.5), encoded by NZ_JADNLF010000018_1_36.

Raffinose Metabolism
- H2O + Raffinose => D-Fructose + Melibiose in the cytosol. Raffinose hydrolyzing enzyme (EC 3.2.1.26), encoded by NZ_JADNLF010000008_1_91.

Alternate Carbon source
- H2O + Raffinose => D-Fructose + Melibiose in the periplasm. Raffinose hydrolase (EC 3.2.1.26), encoded by NZ_JADNLF010000008_1_91.

Pentose and glucuronate interconversions
- H+ [extracellular space] + Ribitol [extracellular space] => H+ [cytosol] + Ribitol [cytosol]. Ribitol transport in via proton symporter, no gene assigned.
- NAD+ + Ribitol <=> H+ + NADH + D-Ribulose in the cytosol. Ribitol dehydrogenase (EC 1.1.1.56), encoded by NZ_JADNLF010000006_1_63.

Secondary transporters
- H+ [extracellular space] + D-Sorbitol [extracellular space] => H+ [cytosol] + D-Sorbitol [cytosol]. D sorbitol transport in via proton symport, encoded by NZ_JADNLF010000014_1_41.

Glycogen and sucrose metabolism
- D-Fructose 6-phosphate + UDPglucose => H+ + Sucrose 6-phosphate + UDP in the cytosol. Sucrose phosphate synthase (EC 2.4.1.14), encoded by NZ_JADNLF010000011_1_20.

FUM transport
- Succinate [cytosol] + Fumarate [extracellular space] <=> Fumarate [cytosol] + Succinate [extracellular space]. Succinate:fumarate antiporter, encoded by NZ_JADNLF010000012_1_84.

Lipopolysaccharide biosynthesis
- DTDP-L-rhamnose + NADP+ <=> DTDP-4-dehydro-6-deoxy-L-mannose + H+ + NADPH in the cytosol. DTDP-4-dehydrorhamnose reductase (EC 1.1.1.133), encoded by NZ_JADNLF010000008_1_66.

Cofactor and Prosthetic Group Metabolism
- Hydrogen peroxide + Reduced thioredoxin => 2 H2O + Oxidized thioredoxin in the cytosol. Hydrogen peroxide reductase (thioredoxin) (EC 1.11.1.16), encoded by NZ_JADNLF010000001_1_13 or (NZ_JADNLF010000004_1_248 and NZ_JADNLF010000006_1_183) or (NZ_JADNLF010000006_1_183 and NZ_JADNLF010000007_1_34).

Aminosugar metabolism
- H2O + UDP-N-acetyl-D-glucosamine => N-Acetyl-D-mannosamine + H+ + UDP in the cytosol. UDP-N-acetyl-D-glucosamine 2-epimerase (Hydrolysis) (EC 5.1.3.7), encoded by NZ_JADNLF010000003_1_247.